Glycerophospholipid metabolism - Synechococcus elongatus PCC6301
KEGG pathway syc00564
Organism: Synechococcus elongatus PCC6301 (Prokaryotes > Bacteria > Cyanobacteriota > Synechococcus)
Genes are placed on KEGG's reference pathway by orthology. The organism may not use every step.
Class: Metabolism > Lipid metabolism

Reactions
  Phosphatidate => CDP-diacylglycerol. CTP + Phosphatidate <=> Diphosphate + CDP-diacylglycerol (R01799, EC 2.7.7.41). Catalysed by phosphatidate cytidylyltransferase: cdsA (syc1121_d).
  1,2-Diacyl-sn-glycerol => Phosphatidate. ATP + 1,2-Diacyl-sn-glycerol <=> ADP + Phosphatidate (R02240, EC 2.7.1.107). Catalysed by diacylglycerol kinase (ATP): dgkA (syc1114_d).
  1-Acyl-sn-glycerol 3-phosphate => Phosphatidate. Phosphatidate + CoA <=> 1-Acyl-sn-glycerol 3-phosphate + Acyl-CoA (R02241, EC 2.3.1.51). Catalysed by 1-acyl-sn-glycerol-3-phosphate acyltransferase: plsC (syc0100_c).
  sn-Glycerol 3-phosphate => 1-Acyl-sn-glycerol 3-phosphate. Acyl phosphate + sn-Glycerol 3-phosphate <=> 1-Acyl-sn-glycerol 3-phosphate + Orthophosphate (R12241, EC 2.3.1.275). Catalysed by acyl phosphate:glycerol-3-phosphate acyltransferase: syc2036_c.
  CDP-diacylglycerol => Phosphatidylglycerophosphate. CDP-diacylglycerol + sn-Glycerol 3-phosphate <=> CMP + Phosphatidylglycerophosphate (R01801, EC 2.7.8.5). Catalysed by CDP-diacylglycerol---glycerol-3-phosphate 3-phosphatidyltransferase: pgsA (syc2269_c).
  Phosphatidylglycerophosphate => Phosphatidylglycerol. Phosphatidylglycerophosphate + H2O <=> Phosphatidylglycerol + Orthophosphate (R02029, EC 3.1.3.27). Catalysed by phosphatidylglycerophosphatase: syc1709_d.
